# Ascorbate and aldarate metabolism - Agrobacterium sp. CGMCC 11546
KEGG pathway agrc00053
Organism: Agrobacterium sp. CGMCC 11546 (Prokaryotes > Bacteria > Alphaproteobacteria > Agrobacterium)
Derived from the reference map by orthology, which does not show that the pathway is active here.
Only part of this genome's gene assignments is listed here.
Class: Metabolism > Carbohydrate metabolism

## Reactions
5-Dehydro-4-deoxy-D-glucarate <=> 2,5-Dioxopentanoate. 5-Dehydro-4-deoxy-D-glucarate <=> 2,5-Dioxopentanoate + H2O + CO2 (R02279, EC 4.2.1.41). Catalysed by 5-dehydro-4-deoxyglucarate dehydratase: kdgD (GSF67_23425).
